C_symbiosum (DriesClose/Validation-PaRMMoSaHN): autoinducer AI-2 biosynthesis I
Organism: an organism or community that the file does not name
6 reactions and 2 genes.

1. S-Adenosyl-L-homocysteine homocysteinylribohydrolase, EC 3.2.2.9
   H2O + S-Adenosyl-homocysteine <-> Adenine + S-Ribosylhomocysteine  (cytosol)
   Genes: NOEMGP_13335

2. Methylthioadenosine methylthioribohydrolase, EC 3.2.2.9, 3.2.2.16
   H2O + 5-Methylthioadenosine <-> Adenine + 5-Methylthio-D-ribose  (cytosol)
   Genes: NOEMGP_13335

3. 5'-deoxyadenosine nuclosidase, EC 3.2.2.9
   H2O + 5'-Deoxyadenosine <-> Adenine + 5'-deoxyribose  (cytosol)
   Genes: NOEMGP_13335

4. 5'-deoxyadenosine nuclosidase, EC 3.2.2.9
   H2O + 5'-Deoxyadenosine <-> Adenine + 5-Deoxy-D-ribose  (cytosol)
   Genes: NOEMGP_13335

5. S-(5-deoxy-D-ribos-5-yl)-L-homocysteine homocysteine-lyase, EC 4.4.1.21, 3.13.1.2
   H2O + S-Ribosylhomocysteine <-> Homocysteine + D-Ribose  (cytosol)
   Genes: NOEMGP_17590

6. S-ribosylhomocysteine lyase, EC 4.4.1.21, 3.13.1.2
   S-Ribosylhomocysteine <-> Homocysteine + 4-5-dihydroxy-2-3-pentanedione  (cytosol)
   Genes: NOEMGP_17590